A KEGG organism pathway
Organism: Butyrivibrio proteoclasticus (Prokaryotes > Bacteria > Clostridia > Butyrivibrio)
Genes are placed on KEGG's reference pathway by orthology. The organism may not use every step.

[Reaction sequence 1]
1. D-Fructose 6-phosphate + D-Glyceraldehyde 3-phosphate <=> D-Erythrose 4-phosphate + D-Xylulose 5-phosphate (R01067, EC 2.2.1.1). Catalysed by transketolase: tktB1 (bpr_I2193), tktA1 (bpr_I2194), tktB2 (bpr_I2195), tktA2 (bpr_I2196), tktB3 (bpr_I2812), tktA3 (bpr_I2813).
2. D-Erythrose 4-phosphate + D-Fructose 6-phosphate <=> Sedoheptulose 7-phosphate + D-Glyceraldehyde 3-phosphate. Sedoheptulose 7-phosphate + D-Glyceraldehyde 3-phosphate <=> D-Erythrose 4-phosphate + D-Fructose 6-phosphate (R08575, EC 2.2.1.2). Catalysed by transaldolase: bpr_I1511.
3. Sedoheptulose 7-phosphate + D-Glyceraldehyde 3-phosphate <=> D-Ribose 5-phosphate + D-Xylulose 5-phosphate (R01641, EC 2.2.1.1). Catalysed by transketolase: tktB1, tktA1, tktB2, tktA2, tktB3, tktA3.
4. D-Xylulose 5-phosphate <=> D-Ribulose 5-phosphate. D-Ribulose 5-phosphate <=> D-Xylulose 5-phosphate (R01529, EC 5.1.3.1). Catalysed by ribulose-phosphate 3-epimerase: bpr_I0510, rpe (bpr_I2811).
5. D-Ribulose 5-phosphate <=> D-Ribose 5-phosphate. D-Ribose 5-phosphate <=> D-Ribulose 5-phosphate (R01056, EC 5.3.1.6). Catalysed by ribose 5-phosphate isomerase B: rpiB1 (bpr_I0273), rpiB2 (bpr_III145).

[Reaction sequence 2]
1. 3-Phospho-D-glycerate => 3-Phosphonooxypyruvate. 3-Phospho-D-glycerate + NAD+ <=> 3-Phosphonooxypyruvate + NADH + H+ (R01513, EC 1.1.1.95). Catalysed by D-3-phosphoglycerate dehydrogenase / 2-oxoglutarate reductase: serA (bpr_I1342).
2. 3-Phosphonooxypyruvate => O-Phospho-L-serine. O-Phospho-L-serine + 2-Oxoglutarate <=> 3-Phosphonooxypyruvate + L-Glutamate (R04173, EC 2.6.1.52). Catalysed by phosphoserine aminotransferase: serC (bpr_I1341).
3. O-Phospho-L-serine => L-Serine. O-Phospho-L-serine + H2O <=> L-Serine + Orthophosphate (R00582, EC 3.1.3.3). Catalysed by phosphoserine / homoserine phosphotransferase: thrH (bpr_I1141).

[Reaction sequence 3]
1. Oxaloacetate + Acetyl-CoA <=> Citrate. Citrate + CoA <=> Acetyl-CoA + H2O + Oxaloacetate (R00351, EC 2.3.3.1, 2.3.3.3, 2.3.3.5). Catalysed by citrate synthase: citZ (bpr_I1060); citrate (Re)-synthase: bpr_I1100.
2. Citrate => Isocitrate. Citrate <=> cis-Aconitate + H2O (R01325, EC 4.2.1.3). Catalysed by aconitate hydratase: acnA (bpr_I2797). Then: Isocitrate <=> cis-Aconitate + H2O (R01900, EC 4.2.1.3). Catalysed by aconitate hydratase: acnA. Alternatively: Citrate <=> Isocitrate (R01324, EC 4.2.1.3). Catalysed by aconitate hydratase: acnA.
3. Isocitrate => 2-Oxoglutarate. Isocitrate + NADP+ <=> Oxalosuccinate + NADPH + H+ (R01899, EC 1.1.1.42). Catalysed by isocitrate dehydrogenase: icd (bpr_I1102). Then: Oxalosuccinate <=> 2-Oxoglutarate + CO2 (R00268, EC 1.1.1.42). Catalysed by isocitrate dehydrogenase: icd. Alternatively: Isocitrate + NADP+ <=> 2-Oxoglutarate + CO2 + NADPH + H+ (R00267, EC 1.1.1.42). Catalysed by isocitrate dehydrogenase: icd.

[Reaction sequence 4]
1. L-Serine => O-Acetyl-L-serine. L-Serine + Acetyl-CoA <=> O-Acetyl-L-serine + CoA (R00586, EC 2.3.1.30). Catalysed by serine O-acetyltransferase: cysE (bpr_I0888).
2. O-Acetyl-L-serine + Hydrogen sulfide => L-Cysteine. O-Acetyl-L-serine + Hydrogen sulfide <=> L-Cysteine + Acetate (R00897, EC 2.5.1.47). Catalysed by cysteine synthase: cysK (bpr_I1089).

[Reaction sequence 5]
1. Acetyl-CoA <=> Acetyl phosphate. Acetyl-CoA + Orthophosphate <=> CoA + Acetyl phosphate (R00230, EC 2.3.1.8). Catalysed by phosphate acetyltransferase: pta (bpr_III011).
2. Acetyl phosphate <=> Acetate. ATP + Acetate <=> ADP + Acetyl phosphate (R00315, EC 2.7.2.1). Catalysed by acetate kinase: ackA (bpr_I1580).

[Reaction sequence 6 (genes listed for only part of it)]
1. CO2 + D-Ribulose 1,5-bisphosphate => 3-Phospho-D-glycerate. Reaction R00024. No gene is listed for this step.
2. 3-Phospho-D-glycerate <=> 3-Phospho-D-glyceroyl phosphate. ATP + 3-Phospho-D-glycerate <=> ADP + 3-Phospho-D-glyceroyl phosphate (R01512, EC 2.7.2.3). Catalysed by phosphoglycerate kinase: pgk (bpr_I2049).
3. 3-Phospho-D-glyceroyl phosphate <=> D-Glyceraldehyde 3-phosphate. D-Glyceraldehyde 3-phosphate + Orthophosphate + NAD+ <=> 3-Phospho-D-glyceroyl phosphate + NADH + H+ (R01061, EC 1.2.1.12). Catalysed by glyceraldehyde 3-phosphate dehydrogenase (phosphorylating): gap (bpr_I2050).
4. D-Glyceraldehyde 3-phosphate <=> Glycerone phosphate (R01015, EC 5.3.1.1). Catalysed by triosephosphate isomerase (TIM): tpiA (bpr_I2048).
5. D-Glyceraldehyde 3-phosphate + Glycerone phosphate <=> D-Fructose 1,6-bisphosphate. D-Fructose 1,6-bisphosphate <=> Glycerone phosphate + D-Glyceraldehyde 3-phosphate (R01068, EC 4.1.2.13). Catalysed by fructose-bisphosphate aldolase, class II: fbaA (bpr_I2903).
6. D-Fructose 1,6-bisphosphate => D-Fructose 6-phosphate. Reaction R00762. No gene is listed for this step.
7. D-Fructose 6-phosphate + D-Glyceraldehyde 3-phosphate <=> D-Erythrose 4-phosphate + D-Xylulose 5-phosphate. Reaction R01067 (tktB1, tktA1, tktB2, tktA2, tktB3, tktA3), as in step 1 of reaction sequence 1.
8. D-Erythrose 4-phosphate + Glycerone phosphate => Sedoheptulose 1,7-bisphosphate. Sedoheptulose 1,7-bisphosphate <=> Glycerone phosphate + D-Erythrose 4-phosphate (R01829, EC 4.1.2.13). Catalysed by fructose-bisphosphate aldolase, class II: fbaA.
9. From the product of step 7: D-Erythrose 4-phosphate + D-Fructose 6-phosphate <=> Sedoheptulose 7-phosphate + D-Glyceraldehyde 3-phosphate. Reaction R08575 (bpr_I1511), as in step 2 of reaction sequence 1.
10. From the product of step 8: Sedoheptulose 1,7-bisphosphate => Sedoheptulose 7-phosphate. Reaction R01845. No gene is listed for this step.
11. Sedoheptulose 7-phosphate + D-Glyceraldehyde 3-phosphate <=> D-Ribose 5-phosphate + D-Xylulose 5-phosphate. Reaction R01641 (tktB1, tktA1, tktB2, tktA2, tktB3, tktA3), as in step 3 of reaction sequence 1.
12. D-Ribose 5-phosphate <=> D-Ribulose 5-phosphate. Reaction R01056 (rpiB1, rpiB2), as in step 5 of reaction sequence 1.
13. From the product of step 11: D-Xylulose 5-phosphate <=> D-Ribulose 5-phosphate. Reaction R01529 (bpr_I0510, rpe), as in step 4 of reaction sequence 1.
14. D-Ribulose 5-phosphate => D-Ribulose 1,5-bisphosphate. Reaction R01523. No gene is listed for this step.

[Reaction sequence 7 (genes listed for only part of it)]
1. alpha-D-Glucose => alpha-D-Glucose 6-phosphate. ATP + alpha-D-Glucose <=> ADP + alpha-D-Glucose 6-phosphate (R01786, EC 2.7.1.2). Catalysed by glucokinase: glk (bpr_I0100), bpr_III021.
2. alpha-D-Glucose 6-phosphate <=> D-Fructose 6-phosphate (R13199, EC 5.3.1.9). Catalysed by glucose-6-phosphate isomerase: gpi (bpr_I0035).
3. D-Fructose 6-phosphate => D-Fructose 1,6-bisphosphate. ATP + D-Fructose 6-phosphate <=> ADP + D-Fructose 1,6-bisphosphate (R00756, EC 2.7.1.11). Catalysed by 6-phosphofructokinase 1: pfkA4 (bpr_I2767); ATP-dependent phosphofructokinase / diphosphate-dependent phosphofructokinase: pfkA1 (bpr_I0224), pfkA2 (bpr_I1068), pfkA3 (bpr_I2648).
4. D-Fructose 1,6-bisphosphate <=> Glycerone phosphate + D-Glyceraldehyde 3-phosphate. Reaction R01068 (fbaA), as in step 5 of reaction sequence 6.
5. Glycerone phosphate <=> D-Glyceraldehyde 3-phosphate. Reaction R01015 (tpiA), as in step 4 of reaction sequence 6.
6. D-Glyceraldehyde 3-phosphate <=> 3-Phospho-D-glyceroyl phosphate. Reaction R01061 (gap), as in step 3 of reaction sequence 6.
7. 3-Phospho-D-glyceroyl phosphate <=> 3-Phospho-D-glycerate. Reaction R01512 (pgk), as in step 2 of reaction sequence 6.
8. 3-Phospho-D-glycerate <=> 2-Phospho-D-glycerate. 2-Phospho-D-glycerate <=> 3-Phospho-D-glycerate (R01518, EC 5.4.2.12). Catalysed by 2,3-bisphosphoglycerate-independent phosphoglycerate mutase: gpmA (bpr_I1294).
9. 2-Phospho-D-glycerate <=> Phosphoenolpyruvate. Reaction R00658. No gene is listed for this step.
10. Phosphoenolpyruvate => Pyruvate. ATP + Pyruvate <=> ADP + Phosphoenolpyruvate (R00200, EC 2.7.1.40). Catalysed by pyruvate kinase: pykA (bpr_I0083).

[Reaction sequence 8 (genes listed for only part of it)]
1. D-Gluconic acid => 2-Dehydro-3-deoxy-D-gluconate. Reaction R01538. No gene is listed for this step.
2. 2-Dehydro-3-deoxy-D-gluconate => 2-Dehydro-3-deoxy-6-phospho-D-gluconate. ATP + 2-Dehydro-3-deoxy-D-gluconate <=> ADP + 2-Dehydro-3-deoxy-6-phospho-D-gluconate (R01541, EC 2.7.1.45). Catalysed by 2-dehydro-3-deoxygluconokinase: kdgK (bpr_I0932), bpr_I2916.
3. 2-Dehydro-3-deoxy-6-phospho-D-gluconate <=> D-Glyceraldehyde 3-phosphate + Pyruvate (R05605, EC 4.1.2.14). Catalysed by 2-dehydro-3-deoxyphosphogluconate aldolase / (4S)-4-hydroxy-2-oxoglutarate aldolase: bpr_I0931.
4. D-Glyceraldehyde 3-phosphate <=> 3-Phospho-D-glyceroyl phosphate. Reaction R01061 (gap), as in step 3 of reaction sequence 6.
5. 3-Phospho-D-glyceroyl phosphate <=> 3-Phospho-D-glycerate. Reaction R01512 (pgk), as in step 2 of reaction sequence 6.

[Further reactions]
- Acetyl-CoA => Malonyl-CoA. ATP + Acetyl-CoA + HCO3- <=> ADP + Orthophosphate + Malonyl-CoA (R00742, EC 6.4.1.2). Catalysed by acetyl-CoA carboxylase, biotin carboxylase subunit: accC (bpr_I1271); acetyl-CoA carboxylase carboxyl transferase subunit alpha: accA (bpr_I1273); acetyl-CoA carboxylase carboxyl transferase subunit beta: accD (bpr_I1272); acetyl-CoA carboxylase biotin carboxyl carrier protein: accB (bpr_I1269).
- Fumarate <=> (S)-Malate. (S)-Malate <=> Fumarate + H2O (R01082, EC 4.2.1.2). Catalysed by fumarate hydratase subunit alpha: fumA (bpr_I0078); fumarate hydratase subunit beta: fumB (bpr_I0079).
- Crotonoyl-CoA <=> (S)-3-Hydroxybutanoyl-CoA. (S)-3-Hydroxybutanoyl-CoA <=> Crotonoyl-CoA + H2O (R03026, EC 4.2.1.150). Catalysed by short-chain-enoyl-CoA hydratase: crt (bpr_I2487).
- Acetoacetyl-CoA <=> Acetyl-CoA. 2 Acetyl-CoA <=> CoA + Acetoacetyl-CoA (R00238, EC 2.3.1.9). Catalysed by acetyl-CoA C-acetyltransferase: thlA2 (bpr_I2475), thlA1 (bpr_I2488).
- Acetyl-CoA <=> Pyruvate. 2 Reduced ferredoxin + Acetyl-CoA + CO2 + 2 H+ <=> 2 Oxidized ferredoxin + Pyruvate + CoA (R01196, EC 1.2.7.1). Catalysed by pyruvate-ferredoxin/flavodoxin oxidoreductase: bpr_I0269.
- Acetyl-CoA <=> Pyruvate. Pyruvate + CoA + Oxidized flavodoxin <=> Acetyl-CoA + CO2 + Reduced flavodoxin (R10866, EC 1.2.8.1). Catalysed by pyruvate-ferredoxin/flavodoxin oxidoreductase: bpr_I0269.
- Pyruvate => Phosphoenolpyruvate. ATP + Pyruvate + Orthophosphate <=> AMP + Phosphoenolpyruvate + Diphosphate (R00206, EC 2.7.9.1). Catalysed by pyruvate, orthophosphate dikinase: ppdK (bpr_I1154).
- Glycine => L-Serine. 5,10-Methylenetetrahydrofolate + Glycine + H2O <=> Tetrahydrofolate + L-Serine (R00945, EC 2.1.2.1). Catalysed by glycine hydroxymethyltransferase: glyA (bpr_I1796).
- D-Glycerate => 2-Phospho-D-glycerate. D-Glycerate + ATP <=> 2-Phospho-D-glycerate + ADP (R08572, EC 2.7.1.165). Catalysed by glycerate 2-kinase: bpr_I0130.
- D-Glucono-1,5-lactone 6-phosphate => 6-Phospho-D-gluconate. D-Glucono-1,5-lactone 6-phosphate + H2O <=> 6-Phospho-D-gluconate (R02035, EC 3.1.1.31). Catalysed by 6-phosphogluconolactonase: bpr_I1331.
- (S)-Malate <=> Pyruvate. (S)-Malate + NAD+ <=> Pyruvate + CO2 + NADH + H+ (R00214, EC 1.1.1.38). Catalysed by malate dehydrogenase (oxaloacetate-decarboxylating): mdh (bpr_I2277).
- Acetate => Acetyl-CoA. ATP + Acetate + CoA <=> AMP + Diphosphate + Acetyl-CoA (R00235, EC 6.2.1.1). Catalysed by acetyl-CoA synthetase: acsA (bpr_I1274).
- Formate + Tetrahydrofolate => 10-Formyltetrahydrofolate. Tetrahydrofolate + Formate + ATP <=> ADP + Orthophosphate + 10-Formyltetrahydrofolate (R00943, EC 6.3.4.3). Catalysed by formate--tetrahydrofolate ligase: fhs (bpr_I1302).
- 10-Formyltetrahydrofolate => 5,10-Methenyltetrahydrofolate. 5,10-Methenyltetrahydrofolate + H2O <=> 10-Formyltetrahydrofolate + H+ (R01655, EC 3.5.4.9). Catalysed by methylenetetrahydrofolate dehydrogenase (NADP+) / methenyltetrahydrofolate cyclohydrolase: folD (bpr_I1303).
- 5,10-Methenyltetrahydrofolate => 5,10-Methylenetetrahydrofolate. 5,10-Methylenetetrahydrofolate + NADP+ <=> 5,10-Methenyltetrahydrofolate + NADPH (R01220, EC 1.5.1.5). Catalysed by methylenetetrahydrofolate dehydrogenase (NADP+) / methenyltetrahydrofolate cyclohydrolase: folD.
- 5,10-Methylenetetrahydrofolate => 5-Methyltetrahydrofolate. 5-Methyltetrahydrofolate + NAD+ <=> 5,10-Methylenetetrahydrofolate + NADH + H+ (R07168, EC 1.5.1.54). Catalysed by methylenetetrahydrofolate reductase (NADH): metF (bpr_I2211).
- Propanoyl-CoA => Propenoyl-CoA. Electron-transferring flavoprotein + Propanoyl-CoA <=> Reduced electron-transferring flavoprotein + Propenoyl-CoA (R04432, EC 1.3.8.1). Catalysed by butyryl-CoA dehydrogenase: bcd (bpr_I2485).
- Oxaloacetate => Phosphoenolpyruvate. ATP + Oxaloacetate <=> ADP + Phosphoenolpyruvate + CO2 (R00341, EC 4.1.1.49). Catalysed by phosphoenolpyruvate carboxykinase (ATP): pckA (bpr_I0091).
- D-Ribose 5-phosphate <=> 5-Phospho-alpha-D-ribose 1-diphosphate. ATP + D-Ribose 5-phosphate <=> AMP + 5-Phospho-alpha-D-ribose 1-diphosphate (R01049, EC 2.7.6.1). Catalysed by ribose-phosphate pyrophosphokinase: prsA1 (bpr_I0286), prsA2 (bpr_I1544), prsA3 (bpr_I2334).
- Butanoyl-CoA => Crotonoyl-CoA. Butanoyl-CoA + FAD <=> FADH2 + Crotonoyl-CoA (R01175, EC 1.3.8.1). Catalysed by butyryl-CoA dehydrogenase: bcd.
- (S)-3-Hydroxybutanoyl-CoA <=> Acetoacetyl-CoA. (S)-3-Hydroxybutanoyl-CoA + NADP+ <=> Acetoacetyl-CoA + NADPH + H+ (R01976, EC 1.1.1.157). Catalysed by 3-hydroxybutyryl-CoA dehydrogenase: hbd (bpr_I2486).
- alpha-D-Glucose 6-phosphate <=> beta-D-Fructose 6-phosphate (R02740, EC 5.3.1.9). Catalysed by glucose-6-phosphate isomerase: gpi.
- L-Serine => Ammonia + Pyruvate. L-Serine <=> Pyruvate + Ammonia (R00220, EC 4.3.1.17, 4.3.1.19). Catalysed by L-serine dehydratase: sdhA (bpr_I1714), sdhB (bpr_I1715); threonine dehydratase: ilvA (bpr_I1571).
- Ammonia => Carbamoyl phosphate. ATP + Ammonia + HCO3- <=> ADP + Carbamoyl phosphate + H2O (R00150, EC 2.7.2.2). Catalysed by carbamate kinase: arcC (bpr_I0197).

Name of this pathway: Carbon metabolism - Butyrivibrio proteoclasticus
KEGG pathway bpb01200
Class: Pathway map

[Modules complete in this genome]
- Serine biosynthesis, glycerate-3P => serine (M00020)
- Cysteine biosynthesis, serine => cysteine (M00021)
- Citrate cycle, first carbon oxidation, oxaloacetate => 2-oxoglutarate (M00010)
- PRPP biosynthesis, ribose-5P => PRPP (M00005)
- Pentose phosphate pathway, non-oxidative phase, fructose-6P => ribose-5P (M00007)
- Phosphate acetyltransferase-acetate kinase pathway, acetyl-CoA => acetate (M00579)
- Pyruvate oxidation, pyruvate => acetyl-CoA (M00307)
